Pyrimidine synthesis in Corynebacterium matruchotii NCTC10254
Subsystem of AGORA2 Corynebacterium matruchotii NCTC10254, a genome-scale metabolic model of Corynebacterium matruchotii NCTC10254, version 2.01. It holds 6 reactions and 9 genes.

reaction | equation | compartment | EC | gene rule | PMID
CBPS: Carbamoyl-Phosphate Synthase (Glutamine-Hydrolysing) | 2 ATP + L-glutamine + H2O + Bicarbonate -> 2 ADP + Carbamoyl phosphate + L-glutamate + 2 H+ + phosphate | cytosol | 6.3.5.5 | DR045_RS08425 and DR045_RS08420 | -
DHORD2: dihydoorotic acid dehydrogenase (quinone8) | (S)-dihydroorotate + Ubiquinone-8 -> Orotate + Ubiquinol-8 | cytosol | 1.3.5.2 | DR045_RS06500 | -
OROTPT: Orotidine-5-phosphate pyrophosphate phosphoribosyltransferase | Orotate + 5-Phospho-alpha-D-ribose 1-diphosphate -> Orotidine 5-phosphate + Diphosphate | cytosol | 2.4.2.10 | DR045_RS07585 | -
OMPDC: Orotidine-5-Phosphate Decarboxylase | H+ + Orotidine 5-phosphate -> CO2 + UMP | cytosol | 4.1.1.23 | DR045_RS08430 | -
DHORD5: dihydroorotic acid (menaquinone-8) | (S)-dihydroorotate + Menaquinone 8 -> Menaquinol 8 + Orotate | cytosol | 1.3.5.2 | DR045_RS06500 | -
YUMPS: yUMP synthetase | alpha-D-Ribose 5-phosphate + uracil <-> H2O + Pseudouridine 5-phosphate | cytosol | 4.2.1.70 | (DR045_RS01860 and DR045_RS09360) or (unknown gene and DR045_RS05375 and DR045_RS08215 and unknown genes | -